Citric Acid Cycle in an organism or community that the file does not name
Subsystem of SRR9220338.asm1 (Gibbons-Lab/2021_microbiome_course_data), a genome-scale metabolic model of an organism or community that the file does not name. It holds 19 reactions and 40 genes.
The model file names no subsystems; reactions are grouped by the subsystem or pathway that their identifiers have in BiGG, VMH, KEGG or MetaCyc, so a group may be only a fragment of its pathway.

reaction | equation | compartment | EC | gene rule | PMID
AKGDb: Oxoglutarate dehydrogenase (dihydrolipoamide S-succinyltransferase) | CoA + S Succinyldihydrolipoamide => Dihydrolipoamide + Succinyl-CoA | cytosol | 2.3.1.61 | k141_190_160 | -
SUCOAS: Succinyl-CoA synthetase (ADP-forming) | ATP + CoA + Succinate <=> ADP + Phosphate + Succinyl-CoA | cytosol | 6.2.1.5 | k141_122_4 or k141_190_158 or (k141_190_158 and k141_190_159) | -
FRD | FADH2 + Fumarate => FAD + Succinate | cytosol | 1.3.5.1 | (k141_190_162 and k141_190_163) or (k141_48_45 and k141_48_46 and k141_48_48) | -
FRD3: Fumarate reductase | 2-Demethylmenaquinol 8 + Fumarate => 2-Demethylmenaquinone 8 + Succinate | cytosol | 1.3.99.1 | k141_190_163 or (k141_190_162 and k141_190_163) or (k141_190_162 and k141_190_163 and k141_190_164 and k141_190_165) or (k141_48_45 and k141_48_46 and k141_48_47 and k141_48_48) | -
FUM: Fumarase | Fumarate + H2O <=> L-Malate | cytosol | 4.2.1.2 | k141_159_1 or k141_164_5 or k141_48_79 or k141_79_17 or k141_79_18 or (k141_164_5 and k141_79_18) | -
MDH: Malate dehydrogenase | L-Malate + NAD+ <=> H+ + NADH + Oxaloacetate | cytosol | 1.1.1.299, 1.1.1.37 | k141_110_38 or k141_228_30 | -
CS: Citrate synthase | Acetyl-CoA + H2O + Oxaloacetate => Citrate + CoA + H+ | cytosol | 2.3.3.1, 2.3.3.16, 2.3.3.3 | k141_190_167 | -
ACONT: Aconitate hydratase | Citrate <=> Isocitrate | cytosol | 4.2.1.3 | k141_221_19 or k141_256_22 or k141_270_38 or k141_270_39 | -
ACONTb: Aconitase (half-reaction B, Isocitrate hydro-lyase) | Cis-Aconitate + H2O <=> Isocitrate | cytosol | 4.2.1.3 | k141_190_110 or k141_221_19 or k141_256_22 or k141_270_39 | -
ICDHyr: Isocitrate dehydrogenase (NADP) | Isocitrate + NADP+ <=> 2-Oxoglutarate + CO2 + NADPH | cytosol | 1.1.1.42 | k141_233_5 | -
AKGDH: 2-Oxogluterate dehydrogenase | 2-Oxoglutarate + CoA + NAD+ => CO2 + NADH + Succinyl-CoA | cytosol | 1.2.1.52, 1.2.4.2, 1.8.1.4, 2.3.1.61 | (k141_190_160 and k141_190_161) or (k141_20_6 and k141_221_21) or (k141_190_160 and k141_190_161 and k141_210_3) or (k141_190_160 and k141_190_161 and k141_221_21) | -
KGD2: MNXR84838 | 2-Oxoglutarate + CoA + 2 Oxidized ferredoxin => CO2 + 2 Reduced ferredoxin + H+ + Succinyl-CoA | cytosol | - | k141_190_161 | -
OXGDC: 2 oxoglutarate decarboxylase | 2-Oxoglutarate + H+ => CO2 + Succinic semialdehyde | cytosol | 4.1.1.71 | k141_107_11 or k141_127_3 or k141_190_161 | -
ACONTa: Aconitase (half-reaction A, Citrate hydro-lyase) | Citrate <=> Cis-Aconitate + H2O | cytosol | 4.2.1.3 | k141_190_110 or k141_221_19 or k141_256_22 or k141_270_39 | -
CITL: Citrate lyase | Citrate => Acetate + Oxaloacetate | cytosol | 4.1.3.6 | (k141_208_13 and k141_208_14) or (k141_208_12 and k141_208_13 and k141_208_14) or (k141_208_12 and k141_208_13 and k141_208_14 and k141_208_15) | -
MDH2: Malate dehydrogenase (ubiquinone 8 as acceptor) | L-Malate + Ubiquinone-8 => Oxaloacetate + Ubiquinol-8 | cytosol | - | k141_107_71 | -
MDH3: Malate dehydrogenase (menaquinone 8 as acceptor) | L-Malate + Menaquinone 8 => Menaquinol 8 + Oxaloacetate | cytosol | - | k141_107_71 | -
FRD2: Fumarate reductase | Fumarate + Menaquinol 8 => Menaquinone 8 + Succinate | cytosol | - | k141_190_163 or (k141_190_162 and k141_190_163) or (k141_190_162 and k141_190_163 and k141_190_164 and k141_190_165) or (k141_48_45 and k141_48_46 and k141_48_47 and k141_48_48) | -
SUCD1: Succinate dehydrogenase | FADH2 + Fumarate => FAD + Succinate | cytosol | 1.3.5.1 | k141_201_34 or k141_242_45 or k141_24_4 or (k141_190_162 and k141_190_163) or (k141_48_45 and k141_48_46 and k141_48_48) or (k141_190_162 and k141_190_163 and k141_190_164 and k141_190_165) | -

Genes: k141_221_19, k141_256_22, k141_270_38, k141_270_39, k141_190_110, k141_190_160, k141_190_161, k141_20_6, k141_221_21, k141_210_3, k141_208_13, k141_208_14, k141_208_12, k141_208_15, k141_190_167, k141_190_162, k141_190_163, k141_48_45, k141_48_46, k141_48_48, k141_190_164, k141_190_165, k141_48_47, k141_159_1, k141_164_5, k141_48_79, k141_79_17, k141_79_18, k141_233_5, k141_110_38, k141_228_30, k141_107_71, k141_107_11, k141_127_3, k141_201_34, k141_242_45, k141_24_4, k141_122_4, k141_190_158, k141_190_159